AGORA2 Salmonella enterica subsp enterica serovar Agona str 49 E 09: Selenoamino acid metabolism
Organism: Salmonella enterica subsp enterica serovar Agona str 49 E 09
3 reactions and 4 genes.

1. Se-Adenosylselenohomocysteine Hydrolase, EC 3.3.1.1
   H2O + Se-Adenosylselenohomocysteine => Adenosine + Selenohomocysteine  (cytosol)
   Genes: WP_001007164.1
   MetaNetX MNXR4794

2. Selenophosphate Synthase, EC 2.7.9.3
   ATP + H2O + Selenide => AMP + phosphate + Selenophosphate  (cytosol)
   Genes: SA49_RS14725 or WP_000434528.1
   MetaNetX MNXR84186

3. selenocysteine synthase, EC 2.9.1.1
   Selenophosphate + L-Seryl-tRNA(Sec) => H+ + phosphate + L-Selenocysteinyl-tRNA(Sec)  (cytosol)
   Genes: WP_000933973.1